BiGGr 562_55235: genome-scale metabolic model of Escherichia coli (genome 562.55235)
A strain model in the BiGGr repository.

The model has 2732 reactions, 1935 metabolites and 1471 genes. Metabolites by compartment: cytosol 1126, periplasm 467, extracellular space 342.
The model file names no subsystems; reactions are grouped by the subsystem or pathway that their identifiers have in BiGG, VMH, KEGG or MetaCyc, so a group may be only a fragment of its pathway.

Subsystems (reactions, genes):
- Reactions with no subsystem: 580, 250
- Exchange and demand reactions: 337, 0
- Transport, Inner Membrane: 301, 268
- Transport, Outer Membrane Porin: 268, 8
- Alternate Carbon Metabolism: 208, 192
- Cofactor and Prosthetic Group Biosynthesis: 145, 132
- Transport: 132, 101
- Nucleotide Salvage Pathway: 128, 81
- Inorganic Ion Transport and Metabolism: 68, 65
- Cell Envelope Biosynthesis: 54, 36
- Oxidative Phosphorylation: 49, 89
- Glycerophospholipid metabolism: 39, 11
- Transport, Outer Membrane: 39, 17
- Arginine and proline metabolism: 38, 39
- Membrane Lipid Metabolism: 29, 10
- Purine and Pyrimidine Biosynthesis: 26, 21
- Tyrosine, Tryptophan, and Phenylalanine Metabolism: 24, 24
- Lipopolysaccharide Biosynthesis / Recycling: 22, 23
- Threonine and Lysine Metabolism: 19, 25
- Glycolysis / Gluconeogenesis: 18, 32
- Glycine and Serine Metabolism: 18, 20
- Valine, leucine, and isoleucine metabolism: 16, 16
- Nitrogen metabolism: 14, 12
- Methionine Metabolism: 14, 10
- Citric Acid Cycle: 12, 21
- Cysteine Metabolism: 12, 20
- Pentose phosphate pathway: 12, 14
- Nucleotide Metabolism: 9, 9
- Pyruvate metabolism: 9, 34
- Methylglyoxal Metabolism: 9, 10
- Alanine and Aspartate Metabolism: 8, 12
- Histidine metabolism: 8, 9
- Metabolite Repair: 8, 2
- Anaplerotic Reactions: 7, 10
- Folate Metabolism: 7, 8
- Cofactor and Prosthetic Group Metabolism: 5, 7
- Glyoxylate Metabolism: 5, 4
- Murein Recycling: 5, 5
- Glutamate metabolism: 4, 6
- Purine metabolism: 3, 2
- Amino Acid Metabolism: 2, 2
- Carbohydrates and related molecules: 2, 4
- Alternate Carbon: 2, 1
- Inorganic polyphosphates metabolism: 1, 3
- Vitamins & Cofactor Biosynthesis: 1, 1
- Nicotinate and nicotinamide metabolism: 1, 2
- Cell Wall/Membrane/Envelope Metabolism: 1, 1
- Folate biosynthesis: 1, 1
- Nucleotides and nucleic acids: 1, 0
- Carbohydrate Metabolism: 1, 1
- Pyrimidine metabolism: 1, 2
- Glycine, serine and threonine metabolism: 1, 1
- Alternate Carbon and Nitrogen source, Amines and Polyamines Metabolism: 1, 1
- Galactose metabolism: 1, 1
- Amino acids and related molecules: 1, 1
- ROS Detoxification: 1, 2
- Other Amino Acid Metabolism: 1, 1
- Biomass and maintenance functions: 1, 0
- Glutathione metabolism: 1, 1
- Benzoate degradation: 1, 1

Biomass reaction Biomass reaction: 0.000223 (6R)-10-formyltetrahydrofolate(2-) [cytosol] + 2.6e-05 di-mu-sulfido-diiron(2+) [cytosol] + 0.000223 3-(all-trans-octaprenyl)benzene-1,2-diol [cytosol] + 0.00026 tetra-mu3-sulfido-tetrairon(2+) [cytosol] + 0.513689 L-alanine [cytosol] + 0.000223 (S)-S-adenosyl-L-methionine [cytosol] + 0.295792 L-argininium(1+) [cytosol] + 0.241055 L-asparagine [cytosol] + 0.241055 L-aspartate(1-) [cytosol] + 75.5522 ATP(4-) [cytosol] + 2e-06 biotinate [cytosol] + 0.005205 calcium(2+) [cytosol] + 0.005205 chloride [cytosol] + 0.000576 coenzyme A(4-) [cytosol] + 2.5e-05 cobalt(2+) [cytosol] + 0.133508 CTP(4-) [cytosol] + 0.000709 copper(2+) [cytosol] + 0.09158 L-cysteine zwitterion [cytosol] + 0.026166 dATP(4-) [cytosol] + 0.027017 dCTP(4-) [cytosol] + 0.027017 dGTP(4-) [cytosol] + 0.026166 dTTP(4-) [cytosol] + 0.000223 Flavin adenine dinucleotide oxidized [cytosol] + 0.006715 iron(2+) [cytosol] + 0.007808 iron(3+) [cytosol] + 0.26316 L-glutamine [cytosol] + 0.26316 L-glutamate(1-) [cytosol] + 0.612638 glycine [cytosol] + 0.215096 GTP(4-) [cytosol] + 70.0288 water [cytosol] + 0.094738 L-histidine zwitterion [cytosol] + 0.290529 L-isoleucine zwitterion [cytosol] + 0.195193 potassium(1+) [cytosol] + 0.019456 (KDO)2-lipid IVA(6-) [extracellular space] + 0.450531 L-leucine zwitterion [cytosol] + 0.343161 L-lysinium(1+) [cytosol] + 0.153686 L-methionine [cytosol] + 0.008675 magnesium(2+) [cytosol] + 0.000223 (6R)-5,10-methylenetetrahydrofolate(2-) [cytosol] + 0.000691 manganese(2+) [cytosol] + 7e-06 molybdate [cytosol] + 0.013894 Two disacharide linked murein units, pentapeptide crosslinked tetrapeptide (A2pm->D-ala) (middle of chain) [periplasm] + 0.001831 NAD(1-) [cytosol] + 0.000447 NADP(3-) [cytosol] + 0.013013 ammonium [cytosol] + 0.000323 nickel(2+) [cytosol] + 0.063814 1,2-dihexadecanoyl-sn-glycero-3-phosphoethanolamine zwitterion [periplasm] + 0.075214 Phosphatidylethanolamine (dihexadec-9enoyl, n-C16:1) [periplasm] + 0.185265 L-phenylalanine zwitterion [cytosol] + 0.000223 ferroheme b(2-) [cytosol] + 0.221055 L-proline [cytosol] + 0.000223 pyridoxal 5'-phosphate(2-) [cytosol] + 0.000223 riboflavin [cytosol] + 0.215792 L-serine [cytosol] + 0.000223 siroheme(8-) [cytosol] + 0.004338 sulfate [cytosol] + 9.8e-05 succinyl-CoA(5-) [cytosol] + 0.000223 (6S)-5,6,7,8-tetrahydrofolate(2-) [cytosol] + 0.000223 thiamine(1+) diphosphate(3-) [cytosol] + 0.253687 L-threonine zwitterion [cytosol] + 0.056843 L-tryptophan zwitterion [cytosol] + 0.137896 L-tyrosine [cytosol] + 5.5e-05 ditrans,polycis-undecaprenyl diphosphate(3-) [cytosol] + 0.144104 UTP(4-) [cytosol] + 0.423162 L-valine zwitterion [cytosol] + 0.000341 zinc(2+) [cytosol] => 75.3772 ADP(3-) [cytosol] + 75.3772 hydron [cytosol] + 75.3732 hydrogenphosphate [cytosol] + 0.773903 diphosphate(3-) [cytosol]

Biomass reaction Biomass reaction: 0.000223 (6R)-10-formyltetrahydrofolate(2-) [cytosol] + 0.000223 2-demethylmenaquinol-8 [cytosol] + 2.5e-05 di-mu-sulfido-diiron(2+) [cytosol] + 0.000248 tetra-mu3-sulfido-tetrairon(2+) [cytosol] + 0.000223 5-Methyltetrahydrofolate [cytosol] + 0.000279 acetyl-CoA(4-) [cytosol] + 0.000223 cobamamide [cytosol] + 0.499149 L-alanine [cytosol] + 0.000223 (S)-S-adenosyl-L-methionine [cytosol] + 0.28742 L-argininium(1+) [cytosol] + 0.234232 L-asparagine [cytosol] + 0.234232 L-aspartate(1-) [cytosol] + 75.5522 ATP(4-) [cytosol] + 2e-06 biotinate [cytosol] + 0.004952 calcium(2+) [cytosol] + 0.000223 chorismate(2-) [cytosol] + 0.004952 chloride [cytosol] + 0.002944 Cardiolipin (tetrahexadecanoyl, n-C16:0) [periplasm] + 0.00229 Cardiolipin (tetrahexadec-9-enoyl, n-C16:1) [periplasm] + 0.00118 Cardiolipin (tetraoctadec-11-enoyl, n-C18:1) [periplasm] + 0.000168 coenzyme A(4-) [cytosol] + 2.4e-05 cobalt(2+) [cytosol] + 0.008151 Core oligosaccharide lipid A [extracellular space] + 0.129799 CTP(4-) [cytosol] + 0.000674 copper(2+) [cytosol] + 0.088988 L-cysteine zwitterion [cytosol] + 0.024805 dATP(4-) [cytosol] + 0.025612 dCTP(4-) [cytosol] + 0.025612 dGTP(4-) [cytosol] + 0.024805 dTTP(4-) [cytosol] + 0.000223 enterobactin [cytosol] + 0.000223 Flavin adenine dinucleotide oxidized [cytosol] + 0.006388 iron(2+) [cytosol] + 0.007428 iron(3+) [cytosol] + 0.255712 L-glutamine [cytosol] + 0.255712 L-glutamate(1-) [cytosol] + 0.595297 glycine [cytosol] + 0.154187 Glycogen [cytosol] + 0.000223 glutathionate(1-) [cytosol] + 0.209121 GTP(4-) [cytosol] + 70.0288 water [cytosol] + 0.000223 ferroheme o(2-) [cytosol] + 0.092056 L-histidine zwitterion [cytosol] + 0.282306 L-isoleucine zwitterion [cytosol] + 0.18569 potassium(1+) [cytosol] + 0.437778 L-leucine zwitterion [cytosol] + 3e-06 Lipoate (protein bound) [cytosol] + 0.333448 L-lysinium(1+) [cytosol] + 3.1e-05 malonyl-CoA(5-) [cytosol] + 0.149336 L-methionine [cytosol] + 0.008253 magnesium(2+) [cytosol] + 0.000223 (6R)-5,10-methylenetetrahydrofolate(2-) [cytosol] + 0.000658 manganese(2+) [cytosol] + 7e-06 molybdate [cytosol] + 7e-06 Molybdopterin cytosine dinucleotide [cytosol] + 7e-06 Molybdopterin guanine dinucleotide [cytosol] + 0.000223 menaquinol-8 [cytosol] + 0.001345 Two linked disacharide tripeptide murein units (uncrosslinked, middle of chain) [periplasm] + 0.000605 Two disacharide linked murein units, tripeptide crosslinked tetrapeptide (A2pm->D-ala) (middle of chain) [periplasm] + 0.005381 Two linked disacharide tetrapeptide murein units (uncrosslinked, middle of chain) [periplasm] + 0.005448 Two disacharide linked murein units, tetrapeptide corsslinked tetrapeptide (A2pm->D-ala) (middle of chain) [periplasm] + 0.000673 Three disacharide linked murein units (tetrapeptide crosslinked tetrapeptide (A2pm->D-ala) & tetrapeptide corsslinked tetrapeptide (A2pm->D-ala)) (middle of chain) [periplasm] + 0.001787 NAD(1-) [cytosol] + 4.5e-05 NADH(2-) [cytosol] + 0.000112 NADP(3-) [cytosol] + 0.000335 NADPH(4-) [cytosol] + 0.012379 ammonium [cytosol] + 0.000307 nickel(2+) [cytosol] + 0.044164 1,2-dihexadecanoyl-sn-glycero-3-phosphoethanolamine zwitterion [periplasm] + 0.03435 Phosphatidylethanolamine (dihexadec-9enoyl, n-C16:1) [periplasm] + 0.017704 Phosphatidylethanolamine (dioctadec-11-enoyl, n-C18:1) [periplasm] + 0.010599 Phosphatidylglycerol (dihexadecanoyl, n-C16:0) [periplasm] + 0.008244 Phosphatidylglycerol (dihexadec-9-enoyl, n-C16:1) [periplasm] + 0.004249 Phosphatidylglycerol (dioctadec-11-enoyl, n-C18:1) [periplasm] + 0.180021 L-phenylalanine zwitterion [cytosol] + 0.000223 ferroheme b(2-) [cytosol] + 0.214798 L-proline [cytosol] + 0.03327 1,4-butanediammonium [cytosol] + 0.000223 pyridoxal 5'-phosphate(2-) [cytosol] + 0.000223 ubiquinol-8 [cytosol] + 0.000223 riboflavin [cytosol] + 0.209684 L-serine [cytosol] + 0.000223 siroheme(8-) [cytosol] + 0.004126 sulfate [cytosol] + 0.006744 spermidine(3+) [cytosol] + 9.8e-05 succinyl-CoA(5-) [cytosol] + 0.000223 (6S)-5,6,7,8-tetrahydrofolate(2-) [cytosol] + 0.000223 thiamine(1+) diphosphate(3-) [cytosol] + 0.246506 L-threonine zwitterion [cytosol] + 0.055234 L-tryptophan zwitterion [cytosol] + 0.133993 L-tyrosine [cytosol] + 5.5e-05 ditrans,polycis-undecaprenyl diphosphate(3-) [cytosol] + 0.140101 UTP(4-) [cytosol] + 0.411184 L-valine zwitterion [cytosol] + 0.000324 zinc(2+) [cytosol] => 75.3772 ADP(3-) [cytosol] + 75.3772 hydron [cytosol] + 75.3732 hydrogenphosphate [cytosol] + 0.749831 diphosphate(3-) [cytosol]